One subsystem of Path2Models BMID000000140725, a genome-scale metabolic model of Rickettsia typhi (strain ATCC VR-144 / Wilmington): 8 reactions and 3 genes.
The model assigns no subsystems; reactions are grouped by the KEGG pathway of their KEGG reaction, so a group may be only a fragment of its pathway. Arrows are two-way because the pipeline did not curate directions.

- H(+) + L-glutamine zwitterion + ADP + phosphate <=> NH4(+) + ATP + L-glutamate in the intracellular. L-Glutamate:ammonia ligase (ADP-forming) (EC 6.3.1.2), encoded by RT0482. KEGG R00253.
- oxaloacetate + L-glutamate <=> 2-oxoglutarate + L-aspartate(1-) in the intracellular. L-Aspartate:2-oxoglutarate aminotransferase (EC 2.6.1.1), encoded by RT0046. KEGG R00355.
- H2O + NAD(+) + L-glutamate <=> H(+) + NADH(2-) + NH4(+) + 2-oxoglutarate in the intracellular. L-glutamate:NAD+ oxidoreductase (deaminating) (EC 1.4.1.2, 1.4.1.3, 1.4.1.4), encoded by RT0744 or RT0046. KEGG R00243.
- H(+) + NADH(2-) + 2-oxoglutarate + L-glutamine zwitterion <=> NAD(+) + 2 L-glutamate in the intracellular. L-glutamate:NAD+ oxidoreductase (transaminating) (EC 1.4.1.14), encoded by RT0046 or RT0744. KEGG R00093.
- H2O + L-glutamine zwitterion <=> NH4(+) + L-glutamate in the intracellular. L-Glutamine amidohydrolase (EC 1.4.1.13, 1.4.7.1, 3.5.1.2, 3.5.1.38, 4.3.3.6, 6.3.5.4, 6.3.5.5), encoded by RT0482. KEGG R00256.
- H(+) + 2-oxoglutarate + L-glutamine zwitterion + NADPH <=> NADP(+) + 2 L-glutamate in the intracellular. L-Glutamate:NADP+ oxidoreductase (transaminating) (EC 1.4.1.13), encoded by RT0046 or RT0744. KEGG R00114.
- H2O + NADP(+) + L-glutamate <=> H(+) + NH4(+) + 2-oxoglutarate + NADPH in the intracellular. L-Glutamate:NADP+ oxidoreductase (deaminating) (EC 1.4.1.13, 1.4.1.2, 1.4.1.3, 1.4.1.4), encoded by RT0046 or RT0744. KEGG R00248.
- pyruvate + L-glutamate <=> 2-oxoglutarate + L-alanine zwitterion in the intracellular. L-Alanine:2-oxoglutarate aminotransferase (EC 2.6.1.2), encoded by RT0046. KEGG R00258.

Genes: RT0046, RT0744, RT0482

Subsystem: Alanine, aspartate and glutamate metabolism